# Glycerophospholipid metabolism - Moraxella catarrhalis BBH18
KEGG pathway mct00564
Organism: Moraxella catarrhalis BBH18 (Prokaryotes > Bacteria > other Gammaproteobacteria > Moraxella)
The steps and any description are KEGG's general ones. This genome's genes are matched to them by orthology.
Class: Metabolism > Lipid metabolism

Phosphatidylethanolamine (PE) biosynthesis, PA => PS => PE (module M00093, complete in this genome):
(1) Phosphatidate => CDP-diacylglycerol. CTP + Phosphatidate <=> Diphosphate + CDP-diacylglycerol (R01799, EC 2.7.7.41). Catalysed by phosphatidate cytidylyltransferase: MCR_0542.
(2) CDP-diacylglycerol => Phosphatidylserine. CDP-diacylglycerol + L-Serine <=> CMP + Phosphatidylserine (R01800, EC 2.7.8.8). Catalysed by CDP-diacylglycerol---serine O-phosphatidyltransferase: pssA (MCR_0301).
(3) Phosphatidylserine => Phosphatidylethanolamine. Phosphatidylserine <=> Phosphatidylethanolamine + CO2 (R02055, EC 4.1.1.65). Catalysed by phosphatidylserine decarboxylase: psd (MCR_0158).

Further reactions:
* Phosphatidylcholine => 1-Acyl-sn-glycero-3-phosphocholine. Phosphatidylcholine + H2O <=> 1-Acyl-sn-glycero-3-phosphocholine + Fatty acid (R01315, EC 3.1.1.4). Catalysed by phospholipase A1/A2: MCR_1385.
* Phosphatidylcholine => 2-Acyl-sn-glycero-3-phosphocholine. Phosphatidylcholine + H2O <=> 2-Acyl-sn-glycero-3-phosphocholine + Fatty acid (R01316, EC 3.1.1.32). Catalysed by phospholipase A1/A2: MCR_1385.
* sn-Glycerol 3-phosphate <=> Glycerone phosphate. sn-Glycerol 3-phosphate + NAD+ <=> Glycerone phosphate + NADH + H+ (R00842, EC 1.1.1.94). Catalysed by glycerol-3-phosphate dehydrogenase (NAD(P)+): gpsA (MCR_0836).
* sn-Glycerol 3-phosphate <=> Glycerone phosphate. sn-Glycerol 3-phosphate + NADP+ <=> Glycerone phosphate + NADPH + H+ (R00844, EC 1.1.1.94). Catalysed by glycerol-3-phosphate dehydrogenase (NAD(P)+): gpsA.
* sn-Glycerol 3-phosphate => 1-Acyl-sn-glycerol 3-phosphate. sn-Glycerol 3-phosphate + Acyl-CoA <=> 1-Acyl-sn-glycerol 3-phosphate + CoA (R00851, EC 2.3.1.15). Catalysed by glycerol-3-phosphate O-acyltransferase: plsB (MCR_1810).
* Phosphatidylserine => 2-Acyl-sn-glycero-3-phosphoserine. Phosphatidylserine + H2O <=> 2-Acyl-sn-glycero-3-phosphoserine + Fatty acid (R04034, EC 3.1.1.32). Catalysed by phospholipase A1/A2: MCR_1385.
* Phosphatidylethanolamine => 1-Acyl-sn-glycero-3-phosphoethanolamine. Phosphatidylethanolamine + H2O <=> 1-Acyl-sn-glycero-3-phosphoethanolamine + Fatty acid (R02053, EC 3.1.1.4). Catalysed by phospholipase A1/A2: MCR_1385.
* Phosphatidylethanolamine => 2-Acyl-sn-glycero-3-phosphoethanolamine. Phosphatidylethanolamine + H2O <=> 2-Acyl-sn-glycero-3-phosphoethanolamine + Fatty acid (R02054, EC 3.1.1.32). Catalysed by phospholipase A1/A2: MCR_1385.
* CDP-diacylglycerol => Phosphatidylglycerophosphate. CDP-diacylglycerol + sn-Glycerol 3-phosphate <=> CMP + Phosphatidylglycerophosphate (R01801, EC 2.7.8.5). Catalysed by CDP-diacylglycerol---glycerol-3-phosphate 3-phosphatidyltransferase: pgsA (MCR_1649).
* Phosphatidylglycerophosphate => Phosphatidylglycerol. Phosphatidylglycerophosphate + H2O <=> Phosphatidylglycerol + Orthophosphate (R02029, EC 3.1.3.27). Catalysed by phosphatidylglycerophosphatase A: pgpA (MCR_1790).
* Phosphatidylglycerol => Cardiolipin. Phosphatidylglycerol + Phosphatidylethanolamine <=> Cardiolipin + Ethanolamine (R11062, EC 2.7.8.-). Catalysed by cardiolipin synthase C: MCR_1082.

Modules complete in this genome:
* Phosphatidylethanolamine (PE) biosynthesis, PA => PS => PE (M00093)
